EhellemSwiss (maureencarey/paradigm): Cysteine Metabolism
Organism: an organism or community that the file does not name
5 reactions and 5 genes.
The model file names no subsystems; reactions are grouped by the subsystem or pathway that their identifiers have in BiGG, VMH, KEGG or MetaCyc, so a group may be only a fragment of its pathway.

- Cys Gly + H2O -> L-Cysteine + Glycine in the cytoplasm. Alanyl aminopeptidase (cys-gly) (EC 3.4.11.2, 3.4.13.-, 3.4.11.1, 3.4.13.18, 3.4.11.23), encoded by KMI_101720-t26_1-p1.
- ATP + GTP + H2O + Sulfate -> Adenosine 5'-phosphosulfate + GDP + Phosphate + Diphosphate in the cytoplasm. Sulfate adenyltransferase (EC 2.7.7.4), encoded by KMI_041010-t26_1-p1 or KMI_090090-t26_1-p1.
- Adenosine 5'-phosphosulfate + ATP -> ADP + H+ + 3'-Phosphoadenylyl sulfate in the cytoplasm. Adenylyl-sulfate kinase (EC 2.7.1.25), encoded by KMI_041010-t26_1-p1.
- Glutaredoxin (reduced) + 3'-Phosphoadenylyl sulfate -> Glutaredoxin (oxidized) + 2 H+ + Adenosine 3',5'-bisphosphate + Sulfite in the cytoplasm. Phosphoadenylyl-sulfate reductase (glutaredoxin) (EC 1.8.4.8), encoded by KMI_051420-t26_1-p1.
- 5 H+ + 3 NADPH + Sulfite -> 3 H2O + Hydrogen sulfide + 3 NADP+ in the cytoplasm. Sulfite reductase (NADPH2) (EC 1.8.1.2), encoded by KMI_050190-t26_1-p1.